One subsystem of blankName (saracardoso/Metabolic_Models), a genome-scale metabolic model of Homo sapiens: 13 reactions and 19 genes.

- H2O + O2 + spermine → 3-amino-propanal + H2O2 + spermidine in the cytosol. MAR04078 (EC 1.5.3.17), encoded by SMOX.
- 3-amino-propanal + H2O + NADP+ → beta-alanine + 2 H+ + NADPH in the cytosol. MAR04079 (EC 1.2.1.3), encoded by ALDH3A2 or ALDH2 or ALDH1B1 or ALDH9A1 or ALDH7A1.
- ATP + beta-alanine + histidine → AMP + carnosine + H+ + PPi in the cytosol. MAR04425 (EC 6.3.2.11), encoded by CARNS1. PMID 448355, 487087.
- carnosine + H2O → beta-alanine + histidine in the cytosol. MAR04427 (EC 3.4.13.3, 3.4.13.20), encoded by CNDP2 or CNDP1. PMID 2334521, 4026801.
- 3-amino-propanal + H2O + NAD+ → beta-alanine + 2 H+ + NADH in the cytosol. MAR07993 (EC 1.2.1.3), encoded by ALDH3A2 or ALDH2 or ALDH1B1 or ALDH9A1 or ALDH7A1.
- H2O + O2 + spermidine → 1,3-diaminopropane + 4-aminobutanal + H2O2 in the cytosol. MAR07991, no gene assigned.
- 1,3-diaminopropane + H2O + O2 → 3-amino-propanal + H+ + H2O2 + NH3 in the cytosol. MAR07992 (EC 1.4.3.6, 1.4.3.21, 1.4.3.22), encoded by AOC1 or AOC3 or AOC2. Closed in the default model.
- 1,3-diaminopropane + H2O + O2 → 3-amino-propanal + H2O2 + NH4+ in the cytosol. 1, 3-Diaminopropane:Oxygen Oxidoreductase (Deaminating) (EC 1.4.3.6), encoded by AOC1 or AOC3 or AOC2. PMID 15035803, 8920635, 9653080. Closed in the default model.
- 4-aminobutanal + H2O + NAD+ → 4-aminobutyrate + 2 H+ + NADH in the cytosol. MAR04689, encoded by ALDH9A1.
- aspartate + H+ → beta-alanine + CO2 in the cytosol. MAR04174 (EC 4.1.1.11, 4.1.1.15), encoded by GAD1 or GAD2. PMID 10411630, 12887686, 1516767, 2878977, 6387051, 6707648. Closed in the default model.
- 3-oxopropanoate + glutamate ⇌ AKG + beta-alanine in the mitochondria. MAR04330 (EC 2.6.1.55, 2.6.1.19), encoded by ABAT. PMID 10447691, 23842, 3113494, 3132542, 4154214, 4719123, 7851425.
- 3-ureidopropionate + H+ + H2O → beta-alanine + CO2 + NH3 in the cytosol. MAR04347 (EC 3.5.1.6), encoded by UPB1. PMID 10542323, 15638804, 3678231.
- acrylyl-CoA + H2O ⇌ 3-hydroxypropionyl-CoA in the mitochondria. MAR04735 (EC 4.2.1.17), encoded by HADHA and EHHADH and ECHS1. PMID 10671535.

Genes: SMOX, ALDH3A2, ALDH2, ALDH1B1, ALDH9A1, ALDH7A1, GAD1, GAD2, ABAT, UPB1, CARNS1, CNDP2, CNDP1, HADHA, EHHADH, ECHS1, AOC1, AOC3, AOC2

Subsystem: Beta-alanine metabolism